# Cardiolipin Biosynthesis CL(i-12:0/23:0/24:0/i-24:0) (SMP0288139)

Organism: Homo sapiens
Category: Metabolite Pathway / Metabolic

## Summary
Cardiolipin (CL) is an important component of the inner mitochondrial membrane where it constitutes about 20% of the total lipid composition. It is essential for the optimal function of numerous enzymes that are involved in mitochondrial energy metabolism (Wikipedia). Cardiolipin biosynthesis occurs mainly in the mitochondria, but there also exists an alternative synthesis route for CDP-diacylglycerol that takes place in the endoplasmic reticulum. This second route may supplement this pathway. All membrane-localized enzymes are coloured dark green in the image. First, dihydroxyacetone phosphate (or glycerone phosphate) from glycolysis is used by the cytosolic enzyme glycerol-3-phosphate dehydrogenase [NAD(+)] to synthesize sn-glycerol 3-phosphate. Second, the mitochondrial outer membrane enzyme glycerol-3-phosphate acyltransferase esterifies an acyl-group to the sn-1 position of sn-glycerol 3-phosphate to form 1-acyl-sn-glycerol 3-phosphate (lysophosphatidic acid or LPA). Third, the enzyme 1-acyl-sn-glycerol-3-phosphate acyltransferase converts LPA into phosphatidic acid (PA or 1,2-diacyl-sn-glycerol 3-phosphate) by esterifying an acyl-group to the sn-2 position of the glycerol backbone. PA is then transferred to the inner mitochondrial membrane to continue cardiolipin synthesis. Fourth, magnesium-dependent phosphatidate cytidylyltransferase catalyzes the conversion of PA into CDP-diacylglycerol. Fifth, CDP-diacylglycerol--glycerol-3-phosphate 3-phosphatidyltransferase synthesizes phosphatidylglycerophosphate (PGP). Sixth, phosphatidylglycerophosphatase and protein-tyrosine phosphatase dephosphorylates PGP to form phosphatidylglycerol (PG). Last, cardiolipin synthase catalyzes the synthesis of cardiolipin by transferring a phosphatidyl group from a second CDP-diacylglycerol to PG. It requires a divalent metal cation cofactor.

## Proteins
Glycerol-3-phosphate dehydrogenase [NAD(+)], cytoplasmic (GPD1, P21695); 1-Acyl-sn-glycerol-3-phosphate acyltransferase epsilon (AGPAT5, Q9NUQ2); Phosphatidate cytidylyltransferase 2 (CDS2, O95674); CDP-diacylglycerol--glycerol-3-phosphate 3-phosphatidyltransferase, mitochondrial (PGS1, Q32NB8); Phosphatidylglycerophosphatase and protein-tyrosine phosphatase 1 (PTPMT1, Q8WUK0); Cardiolipin synthase (CRLS1, Q9UJA2); Glycerol-3-phosphate acyltransferase

## Genes in the diagram
GPAM

## Metabolites
Coenzyme A; Cytidine monophosphate; Cytidine triphosphate; Dihydroxyacetone phosphate; Glycerol 3-phosphate; Hydrogen Ion; Isododecanoyl-CoA; LysoPA(i-12:0/0:0); NAD; NADH; PG(16:0/16:0); Phosphate; Pyrophosphate; Water

## Reactions among these elements
1. Dihydroxyacetone phosphate + NADH => Glycerol 3-phosphate + NAD; catalyst: Glycerol-3-phosphate dehydrogenase [NAD(+)], cytoplasmic (GPD1)
2. Isododecanoyl-CoA + Glycerol 3-phosphate => Coenzyme A + LysoPA(i-12:0/0:0); catalyst: Glycerol-3-phosphate acyltransferase (GPAM)

## References
PMID 16678169, PMID 21173190, PMID 22409430, PMID 16460752, PMID 24549054, PMID 7772607, PMID 14702039, PMID 17974005